ArabidopsisCoreModel (ankueken/concordant_complexes): starch degradation
Organism: Arabidopsis thaliana
8 reactions and 10 genes.

- H2O, water + Starch, X+5 glucose units → Starch, X+3 glucose units + Maltose in the chloroplast. amylase (EC 3.2.1.1, 3.2.1.2), encoded by AMY3 [AT1G69830] and (BMY3 [AT5G18670] or BAM1 [AT3G23920] or BAM2 [AT4G00490] or CT-BMY [AT4G17090] or BAM5 [AT4G15210] or BAM6 [AT2G32290]).
- Starch, X+1 glucose units + Maltose → Starch, X+2 glucose units + Glucose in the chloroplast. disproportionating enzyme (EC 2.4.1.25), encoded by DPE1 [AT5G64860] or DPE2 [AT2G40840].
- Starch, X+2 glucose units + Maltose → Starch, X+3 glucose units + Glucose in the chloroplast. disproportionating enzyme (EC 2.4.1.25), encoded by DPE1 [AT5G64860] or DPE2 [AT2G40840].
- H2O, water + Starch, X+3 glucose units → Starch, X+1 glucose units + Maltose in the chloroplast. amylase (EC 3.2.1.1, 3.2.1.2), encoded by AMY3 [AT1G69830] and (BMY3 [AT5G18670] or BAM1 [AT3G23920] or BAM2 [AT4G00490] or CT-BMY [AT4G17090] or BAM5 [AT4G15210] or BAM6 [AT2G32290]).
- 2 Starch, X+3 glucose units → Starch, X+5 glucose units + Glucose in the chloroplast. disproportionating enzyme (EC 2.4.1.25), encoded by DPE1 [AT5G64860] or DPE2 [AT2G40840].
- Orthophosphate + Starch, X+2 glucose units → Glucose 1-phosphate + Starch, X+1 glucose units in the chloroplast. (starch) phosphorylase (EC 3.2.1.1, 2.4.1.1), encoded by AMY3 [AT1G69830] and PHS2 [AT3G46970].
- Starch, X+1 glucose units + Maltose → Starch, X+2 glucose units + Glucose in the cytosol. disproportionating enzyme (EC 2.4.1.25), encoded by DPE1 [AT5G64860] or DPE2 [AT2G40840].
- Starch, X+2 glucose units + Orthophosphate → Starch, X+1 glucose units + Glucose 1-phosphate in the cytosol. (starch) phosphorylase (EC 2.4.1.1), encoded by PHS2 [AT3G46970].

Genes: AMY3, BMY3, BAM1, BAM2, CT-BMY, BAM5, BAM6, DPE1, DPE2, PHS2